One subsystem of 29391.22 (emmamglass/PATHGENN), a genome-scale metabolic model of Gemella morbillorum: 24 reactions.
The model file names no subsystems; reactions are grouped by the subsystem or pathway that their identifiers have in BiGG, VMH, KEGG or MetaCyc, so a group may be only a fragment of its pathway.

- L-Threonine [extracellular] => L-Threonine [cytosol]. L-threonine transport via diffusion (extracellular to periplasm), no gene assigned.
- Cl- [extracellular] => Cl- [cytosol]. chloride (Cl-1) transport via diffusion (extracellular to periplasm), no gene assigned.
- Mg [extracellular] => Mg [cytosol]. magnesium transport in/out via permease (no H+) (EC 1.A.35.-.-), no gene assigned.
- L-Glutamate [extracellular] + L-Aspartate [extracellular] => L-Glutamate [cytosol] + L-Aspartate [cytosol]. aspartate-glutamate peroxisomal shuttle, no gene assigned.
- L-Arginine [extracellular] + L-Glutamine [extracellular] => L-Arginine [cytosol] + L-Glutamine [cytosol]. sodium independent glutamine/arginine exchange, no gene assigned.
- L-Proline [extracellular] => L-Proline [cytosol]. L-proline transport via diffusion (extracellular to periplasm), no gene assigned.
- L-Isoleucine [extracellular] => L-Isoleucine [cytosol]. L-isoleucine transport via diffusion (extracellular to periplasm), no gene assigned.
- Mn2+ [extracellular] => Mn2+ [cytosol]. manganese transport in via permease (no H+), no gene assigned.
- Co2+ [extracellular] => Co2+ [cytosol]. cobalt (Co+2) transport via diffusion (extracellular to periplasm), no gene assigned.
- L-Asparagine [extracellular] => L-Asparagine [cytosol]. Trans-Rxnbwi-115362.Ce.Maizeexp.Asn_Asn, no gene assigned.
- Glycine [extracellular] + Na+ [extracellular] => Glycine [cytosol] + Na+ [cytosol]. glycine transport in via sodium symport (periplasm), no gene assigned.
- L-Cysteine [extracellular] => L-Cysteine [cytosol]. L-cysteine transport via diffusion (extracellular to periplasm), no gene assigned.
- D-Glucose [extracellular] => D-Glucose [cytosol]. glucose transport via diffusion (extracellular to periplasm), no gene assigned.
- K+ [extracellular] => K+ [cytosol]. Potassium uptake (EC 1.A.1.-.-), no gene assigned.
- L-Methionine [extracellular] => L-Methionine [cytosol]. L-methionine transport via diffusion (extracellular to periplasm), no gene assigned.
- L-Histidine [extracellular] => L-Histidine [cytosol]. L-histidine transport via diffusion (extracellular to periplasm), no gene assigned.
- L-Tryptophan [extracellular] => L-Tryptophan [cytosol]. tryptophan uptake, no gene assigned.
- L-Lysine [extracellular] => L-Lysine [cytosol]. L-lysine transport via diffusion (extracellular to periplasm), no gene assigned.
- L-Leucine [extracellular] => L-Leucine [cytosol]. L-leucine transport via diffusion (extracellular to periplasm), no gene assigned.
- L-Tyrosine [extracellular] => L-Tyrosine [cytosol]. L-tyrosine transport via diffusion (extracellular to periplasm), no gene assigned.
- Ca2+ [extracellular] => Ca2+ [cytosol]. calcium (Ca+2) transport via diffusion (extracellular to periplasm), no gene assigned.
- L-Phenylalanine [extracellular] => L-Phenylalanine [cytosol]. L-phenylalanine transport via diffusion (extracellular to periplasm), no gene assigned.
- L-Valine [extracellular] => L-Valine [cytosol]. Trans-Rxnbwi-115362.Ce.Maizeexp.Val_Val, no gene assigned.
- L-Serine [extracellular] => L-Serine [cytosol]. L-serine transport via diffusion (extracellular to periplasm), no gene assigned.

Subsystem: Transport